C1R06 (sirno/niche_expansion_data): Transport, Outer Membrane Porin
Organism: an organism or community that the file does not name
89 reactions and 3 genes.
The model file names no subsystems; reactions are grouped by the subsystem or pathway that their identifiers have in BiGG, VMH, KEGG or MetaCyc, so a group may be only a fragment of its pathway.

reaction | equation | compartment | EC | gene rule | PMID
3 hydroxyphenylacetic acid transport via diffusion extracellular to periplasm | 3 Hydroxyphenylacetic acid [extracellular space] ⇌ 3 Hydroxyphenylacetic acid [periplasm] | several | - | - | -
4-hydroxy-benzyl alcohol transport via diffusion (extracellular to periplasm) | 4-Hydroxy-benzyl alcohol [extracellular space] ⇌ 4-Hydroxy-benzyl alcohol [periplasm] | several | - | SEED_fig_6666666_304724_peg_1279 or SEED_fig_6666666_304724_peg_4001 | -
N-Acetyl-D-glucosamine transport via diffusion (extracellular to periplasm) | N-Acetyl-D-glucosamine [extracellular space] ⇌ N-Acetyl-D-glucosamine [periplasm] | several | - | - | -
Acetate transport via diffusion (extracellular to periplasm) | Acetate [extracellular space] ⇌ Acetate [periplasm] | several | - | SEED_fig_6666666_304724_peg_1279 or SEED_fig_6666666_304724_peg_4001 | -
Agmatine transport via diffusion (extracellular to periplasm) | Agmatine [extracellular space] ⇌ Agmatine [periplasm] | several | - | - | -
L-alanine transport via diffusion (extracellular to periplasm) | L-Alanine [extracellular space] ⇌ L-Alanine [periplasm] | several | - | - | -
GlcNAc-anhMurNAc transport via diffusion (extracellular to periplasm) | N-Acetyl-D-glucosamine(anhydrous)N-Acetylmuramic acid [extracellular space] ⇌ N-Acetyl-D-glucosamine(anhydrous)N-Acetylmuramic acid [periplasm] | several | - | - | -
L-asparagine transport via diffusion (extracellular to periplasm) | L-Asparagine [extracellular space] ⇌ L-Asparagine [periplasm] | several | - | - | -
Arsenite transport via diffusion (extracellular to periplasm) | Arsenite [extracellular space] ⇌ Arsenite [periplasm] | several | - | - | -
Butanesulfonate transport via diffusion (extracellular to periplasm) | Butanesulfonate [extracellular space] ⇌ Butanesulfonate [periplasm] | several | - | SEED_fig_6666666_304724_peg_1279 or SEED_fig_6666666_304724_peg_4001 | -
Butyrate transport via diffusion (extracellular to periplasm) | Butyrate (n-C4:0) [extracellular space] ⇌ Butyrate (n-C4:0) [periplasm] | several | - | SEED_fig_6666666_304724_peg_1279 or SEED_fig_6666666_304724_peg_4001 | -
Calcium (Ca+2) transport via diffusion (extracellular to periplasm) | Calcium [extracellular space] ⇌ Calcium [periplasm] | several | 3.6.3.8 | SEED_fig_6666666_304724_peg_1279 or SEED_fig_6666666_304724_peg_4001 | -
Cadmium (Cd+2) transport via diffusion (extracellular to periplasm) | Cadmium [extracellular space] ⇌ Cadmium [periplasm] | several | - | SEED_fig_6666666_304724_peg_1279 or SEED_fig_6666666_304724_peg_4001 | -
L-Cysteinylglycine transport via diffusion (extracellular to periplasm) | Cys-Gly [extracellular space] ⇌ Cys-Gly [periplasm] | several | - | - | -
Choline transport via diffusion (extracellular to periplasm) | Choline [extracellular space] ⇌ Choline [periplasm] | several | - | - | -
Citrate transport via diffusion (extracellular to periplasm) | Citrate [extracellular space] ⇌ Citrate [periplasm] | several | - | - | -
Chloride (Cl-1) transport via diffusion (extracellular to periplasm) | Chloride [extracellular space] ⇌ Chloride [periplasm] | several | - | SEED_fig_6666666_304724_peg_1279 or SEED_fig_6666666_304724_peg_4001 | -
Chloramphenicol transport via diffusion (extracellular to periplasm) | Chloramphenicol [extracellular space] ⇌ Chloramphenicol [periplasm] | several | - | - | -
CO2 transport via diffusion (extracellular to periplasm) | CO2 [extracellular space] ⇌ CO2 [periplasm] | several | - | SEED_fig_6666666_304724_peg_1279 or SEED_fig_6666666_304724_peg_4001 | -
Cobalt (Co+2) transport via diffusion (extracellular to periplasm) | Co2+ [extracellular space] ⇌ Co2+ [periplasm] | several | - | SEED_fig_6666666_304724_peg_1279 or SEED_fig_6666666_304724_peg_4001 | -
L-carnitine transport via diffusion (extracellular to periplasm) | L-Carnitine [extracellular space] ⇌ L-Carnitine [periplasm] | several | - | - | -
Copper (Cu+2) transport via diffusion (extracellular to periplasm) | Cu2+ [extracellular space] ⇌ Cu2+ [periplasm] | several | - | SEED_fig_6666666_304724_peg_1279 or SEED_fig_6666666_304724_peg_4001 | -
D-Alanine transport via diffusion (extracellular to periplasm) | D-Alanine [extracellular space] ⇌ D-Alanine [periplasm] | several | - | - | -
Decanoate transport via diffusion (extracellular to periplasm) | Decanoate (n-C10:0) [extracellular space] ⇌ Decanoate (n-C10:0) [periplasm] | several | - | - | -
Doxorubicin transport via diffusion (extracellular to periplasm) | Doxorubicin [extracellular space] ⇌ Doxorubicin [periplasm] | several | - | - | -
Deoxyribose transport via diffusion extracellular to periplasm | Deoxyribose [extracellular space] ⇌ Deoxyribose [periplasm] | several | - | - | -
Ethanesulfonate transport via diffusion (extracellular to periplasm) | Ethanesulfonate [extracellular space] ⇌ Ethanesulfonate [periplasm] | several | - | SEED_fig_6666666_304724_peg_1279 or SEED_fig_6666666_304724_peg_4001 | -
Ethanol transport via diffusion (extracellular to periplasm) | Ethanol [extracellular space] ⇌ Ethanol [periplasm] | several | - | SEED_fig_6666666_304724_peg_1279 or SEED_fig_6666666_304724_peg_4001 | -
Iron (II) transport via diffusion (extracellular to periplasm) | Fe2+ [extracellular space] ⇌ Fe2+ [periplasm] | several | - | SEED_fig_6666666_304724_peg_1279 or SEED_fig_6666666_304724_peg_4001 | -
Iron (III) transport via diffusion (extracellular to periplasm) | Fe3+ [extracellular space] ⇌ Fe3+ [periplasm] | several | - | SEED_fig_6666666_304724_peg_1279 or SEED_fig_6666666_304724_peg_4001 | -
Formate transport via diffusion (extracellular to periplasm) | Formate [extracellular space] ⇌ Formate [periplasm] | several | - | SEED_fig_6666666_304724_peg_1279 or SEED_fig_6666666_304724_peg_4001 | -
D-fructose transport via diffusion (extracellular to periplasm) | D-Fructose [extracellular space] ⇌ D-Fructose [periplasm] | several | - | - | -
Fusidic acid transport via diffusion (extracellular to periplasm) | Fusidic acid [extracellular space] ⇌ Fusidic acid [periplasm] | several | - | - | -
Glycero-3-phosphocholine transport via diffusion (extracellular to periplasm) | Sn-Glycero-3-phosphocholine [extracellular space] ⇌ Sn-Glycero-3-phosphocholine [periplasm] | several | - | - | -
Glycero-3-phospho-1-inositol transport via diffusion (extracellular to periplasm) | Sn-Glycero-3-phospho-1-inositol [extracellular space] ⇌ Sn-Glycero-3-phospho-1-inositol [periplasm] | several | - | - | -
Glycerophosphserine transport via diffusion (extracellular to periplasm) | Glycerophosphoserine [extracellular space] ⇌ Glycerophosphoserine [periplasm] | several | - | - | -
D-galacturonate transport via diffusion (extracellular to periplasm) | D-Galacturonate [extracellular space] ⇌ D-Galacturonate [periplasm] | several | - | SEED_fig_6666666_304724_peg_1279 or SEED_fig_6666666_304724_peg_4001 | -
Glucose transport via diffusion (extracellular to periplasm) | D-Glucose [extracellular space] ⇌ D-Glucose [periplasm] | several | - | - | -
D-glucuronat transport via diffusion (extracellular to periplasm) | D-Glucuronate [extracellular space] ⇌ D-Glucuronate [periplasm] | several | - | SEED_fig_6666666_304724_peg_1279 or SEED_fig_6666666_304724_peg_4001 | -
L-glutamine transport via diffusion (extracellular to periplasm) | L-Glutamine [extracellular space] ⇌ L-Glutamine [periplasm] | several | - | - | -
Glycine betaine transport via diffusion (extracellular to periplasm) | Glycine betaine [extracellular space] ⇌ Glycine betaine [periplasm] | several | - | - | -
Glycerol-2-phosphate transport via diffusion (extracellular to periplasm) | Glycerol 2-phosphate [extracellular space] ⇌ Glycerol 2-phosphate [periplasm] | several | - | - | -
Glycolate transport via diffusion (extracellular to periplasm) | Glycolate [extracellular space] ⇌ Glycolate [periplasm] | several | - | - | -
Glycerol transport via diffusion (extracellular to periplasm) | Glycerol [extracellular space] ⇌ Glycerol [periplasm] | several | - | SEED_fig_6666666_304724_peg_1279 or SEED_fig_6666666_304724_peg_4001 | -
Glycine transport via diffusion (extracellular to periplasm) | Glycine [extracellular space] ⇌ Glycine [periplasm] | several | - | - | -
H2O transport via diffusion (extracellular to periplasm) | H2O [extracellular space] ⇌ H2O [periplasm] | several | - | SEED_fig_6666666_304724_peg_1279 or SEED_fig_6666666_304724_peg_4001 or SEED_fig_6666666_304724_peg_541 (can also be spontaneous) | -
Hydrogen transport via diffusion (extracellular to periplasm) | H2 [extracellular space] ⇌ H2 [periplasm] | several | - | SEED_fig_6666666_304724_peg_1279 or SEED_fig_6666666_304724_peg_4001 | -
3-(3-hydroxyphenyl)propionate transport via diffusion (extracellular to periplasm) | 3-(3-hydroxy-phenyl)propionate [extracellular space] ⇌ 3-(3-hydroxy-phenyl)propionate [periplasm] | several | - | - | -
Proton transport via diffusion (extracellular to periplasm) | H+ [extracellular space] ⇌ H+ [periplasm] | several | - | SEED_fig_6666666_304724_peg_1279 or SEED_fig_6666666_304724_peg_4001 | -
Hypoxanthine transport via diffusion (extracellular to periplasm) | Hypoxanthine [extracellular space] ⇌ Hypoxanthine [periplasm] | several | - | SEED_fig_6666666_304724_peg_1279 or SEED_fig_6666666_304724_peg_4001 | -
L-isoleucine transport via diffusion (extracellular to periplasm) | L-Isoleucine [extracellular space] ⇌ L-Isoleucine [periplasm] | several | - | SEED_fig_6666666_304724_peg_1279 or SEED_fig_6666666_304724_peg_4001 | -
Isethionate transport via diffusion (extracellular to periplasm) | Isethionic acid [extracellular space] ⇌ Isethionic acid [periplasm] | several | - | SEED_fig_6666666_304724_peg_1279 or SEED_fig_6666666_304724_peg_4001 | -
Potassium transport via diffusion (extracellular to periplasm) | Potassium [extracellular space] ⇌ Potassium [periplasm] | several | - | SEED_fig_6666666_304724_peg_1279 or SEED_fig_6666666_304724_peg_4001 | -
L-leucine transport via diffusion (extracellular to periplasm) | L-Leucine [extracellular space] ⇌ L-Leucine [periplasm] | several | - | SEED_fig_6666666_304724_peg_1279 or SEED_fig_6666666_304724_peg_4001 | -
L-lysine transport via diffusion (extracellular to periplasm) | L-Lysine [extracellular space] ⇌ L-Lysine [periplasm] | several | - | SEED_fig_6666666_304724_peg_1279 or SEED_fig_6666666_304724_peg_4001 | -
Methanol transport via diffusion (extracellular to periplasm) | Methanol [extracellular space] ⇌ Methanol [periplasm] | several | - | SEED_fig_6666666_304724_peg_1279 or SEED_fig_6666666_304724_peg_4001 | -
L-methionine transport via diffusion (extracellular to periplasm) | L-Methionine [extracellular space] ⇌ L-Methionine [periplasm] | several | - | - | -
Magnesium (Mg+2) transport via diffusion (extracellular to periplasm) | Magnesium [extracellular space] ⇌ Magnesium [periplasm] | several | - | SEED_fig_6666666_304724_peg_1279 or SEED_fig_6666666_304724_peg_4001 | -
Minocycline transport via diffusion (extracellular to periplasm) | Minocycline [extracellular space] ⇌ Minocycline [periplasm] | several | - | - | -
Manganese (Mn+2) transport via diffusion (extracellular to periplasm) | Mn2+ [extracellular space] ⇌ Mn2+ [periplasm] | several | - | SEED_fig_6666666_304724_peg_1279 or SEED_fig_6666666_304724_peg_4001 | -
Molybdate transport via diffusion (extracellular to periplasm) | Molybdate [extracellular space] ⇌ Molybdate [periplasm] | several | - | SEED_fig_6666666_304724_peg_1279 or SEED_fig_6666666_304724_peg_4001 | -
Methanesulfonate transport via diffusion (extracellular to periplasm) | Methanesulfonate [extracellular space] ⇌ Methanesulfonate [periplasm] | several | - | SEED_fig_6666666_304724_peg_1279 or SEED_fig_6666666_304724_peg_4001 | -
Nitrious oxide transport via diffusion (extracellular to periplasm) | Nitrous oxide [extracellular space] ⇌ Nitrous oxide [periplasm] | several | - | - | -
Sodium transport via diffusion (extracellular to periplasm) | Sodium [extracellular space] ⇌ Sodium [periplasm] | several | - | SEED_fig_6666666_304724_peg_1279 or SEED_fig_6666666_304724_peg_4001 | -
Ammonia transport via diffusion (extracellular to periplasm) | Ammonium [extracellular space] ⇌ Ammonium [periplasm] | several | - | SEED_fig_6666666_304724_peg_1279 or SEED_fig_6666666_304724_peg_4001 (can also be spontaneous) | -
Nickel transport via diffusion (extracellular to periplasm) | Nickel [extracellular space] ⇌ Nickel [periplasm] | several | - | SEED_fig_6666666_304724_peg_1279 or SEED_fig_6666666_304724_peg_4001 | -
NMN transport via diffusion (extracellular to periplasm) | NMN [extracellular space] ⇌ NMN [periplasm] | several | - | - | -
Nitrite transport via diffusion (extracellular to periplasm) | Nitrite [extracellular space] ⇌ Nitrite [periplasm] | several | - | SEED_fig_6666666_304724_peg_1279 or SEED_fig_6666666_304724_peg_4001 | -
Nitrate transport via diffusion (extracellular to periplasm) | Nitrate [extracellular space] ⇌ Nitrate [periplasm] | several | - | SEED_fig_6666666_304724_peg_1279 or SEED_fig_6666666_304724_peg_4001 | -
Octanoate transport via diffusion (extracellular to periplasm) | Octanoate (n-C8:0) [extracellular space] ⇌ Octanoate (n-C8:0) [periplasm] | several | - | - | -
Ornithine transport via diffusion (extracellular to periplasm) | Ornithine [extracellular space] ⇌ Ornithine [periplasm] | several | - | - | -
Phosphate transport via diffusion (extracellular to periplasm) | Phosphate [extracellular space] ⇌ Phosphate [periplasm] | several | - | SEED_fig_6666666_304724_peg_1279 or SEED_fig_6666666_304724_peg_4001 | -
Propionate transport via diffusion | Propionate (n-C3:0) [extracellular space] ⇌ Propionate (n-C3:0) [periplasm] | several | - | SEED_fig_6666666_304724_peg_1279 or SEED_fig_6666666_304724_peg_4001 | -
L-Prolinylglycine transport via diffusion (extracellular to periplasm) | L-Prolinylglycine [extracellular space] ⇌ L-Prolinylglycine [periplasm] | several | - | - | -
L-proline transport via diffusion (extracellular to periplasm) | L-Proline [extracellular space] ⇌ L-Proline [periplasm] | several | - | - | -
Pyruvate transport via diffusion (extracellular to periplasm) | Pyruvate [extracellular space] ⇌ Pyruvate [periplasm] | several | - | SEED_fig_6666666_304724_peg_1279 or SEED_fig_6666666_304724_peg_4001 | -
Ribose transport via diffusion (extracellular to periplasm) | D-Ribose [extracellular space] ⇌ D-Ribose [periplasm] | several | - | - | -
Sulfite transport via diffusion (extracellular to periplasm) | Sulfite [extracellular space] ⇌ Sulfite [periplasm] | several | - | SEED_fig_6666666_304724_peg_1279 or SEED_fig_6666666_304724_peg_4001 | -
Sulfate transport via diffusion (extracellular to periplasm) | Sulfate [extracellular space] ⇌ Sulfate [periplasm] | several | - | SEED_fig_6666666_304724_peg_1279 or SEED_fig_6666666_304724_peg_4001 | -
Spermidine transport via diffusion (extracellular to periplasm) | Spermidine [extracellular space] ⇌ Spermidine [periplasm] | several | - | - | -
Succinate transport via diffusion (extracellular to periplasm) | Succinate [extracellular space] ⇌ Succinate [periplasm] | several | - | - | -
Sucrose transport transport via diffusion (extracellular to periplasm) | Sucrose [extracellular space] ⇌ Sucrose [periplasm] | several | - | - | -
Taurine transport via diffusion (extracellular to periplasm) | Taurine [extracellular space] ⇌ Taurine [periplasm] | several | - | SEED_fig_6666666_304724_peg_1279 or SEED_fig_6666666_304724_peg_4001 | -
Trehalose transport via diffusion (extracellular to periplasm) | Trehalose [extracellular space] ⇌ Trehalose [periplasm] | several | - | - | -
Thiosulfate transport via diffusion (extracellular to periplasm) | Thiosulfate [extracellular space] ⇌ Thiosulfate [periplasm] | several | - | SEED_fig_6666666_304724_peg_1279 or SEED_fig_6666666_304724_peg_4001 | -
Tetracycline transport via diffusion (extracellular to periplasm) | Tetracycline [extracellular space] ⇌ Tetracycline [periplasm] | several | - | - | -
Urea transport via diffusion (extracellular to periplasm) | Urea [extracellular space] ⇌ Urea [periplasm] | several | - | - | -
L-valine transport via diffusion (extracellular to periplasm) | L-Valine [extracellular space] ⇌ L-Valine [periplasm] | several | - | SEED_fig_6666666_304724_peg_1279 or SEED_fig_6666666_304724_peg_4001 | -
Zinc (Zn+2) transport via diffusion (extracellular to periplasm) | Zinc [extracellular space] ⇌ Zinc [periplasm] | several | - | SEED_fig_6666666_304724_peg_1279 or SEED_fig_6666666_304724_peg_4001 | -